AGORA2 Salmonella enterica subsp enterica serovar Montevideo str CT 02035318: Transport, periplasmatic (part 5 of 6)
Organism: Salmonella enterica subsp enterica serovar Montevideo str CT 02035318
1073 reactions.

reaction | equation | compartment | EC | gene rule | PMID
Mn2+ diffusion extracellular to periplasm | Mn2+ [extracellular space] <=> Mn2+ [periplasm] | several | - | - | -
manganese transport via ABC system, periplasmatic | ATP [cytosol] + H2O [cytosol] + Mn2+ [periplasm] => ADP [cytosol] + H+ [cytosol] + Mn2+ [cytosol] + phosphate [cytosol] | several | - | - | -
manganese transport in via proton symport, periplasmatic | H+ [periplasm] + Mn2+ [periplasm] => H+ [cytosol] + Mn2+ [cytosol] | several | - | - | -
D-Mannitol diffusion extracellular to periplasm | D-Mannitol [extracellular space] <=> D-Mannitol [periplasm] | several | - | - | -
mannitol transport via PEP:Pyr PTS, periplasmatic | D-Mannitol [periplasm] + Phosphoenolpyruvate [cytosol] => D-Mannitol 1-phosphate [cytosol] + Pyruvate [cytosol] | several | - | - | -
Morphine 3-Glucuronide diffusion extracellular to periplasm | Morphine 3-Glucuronide [extracellular space] <=> Morphine 3-Glucuronide [periplasm] | several | - | - | -
Glucuronate transport in via proton symport Morphine 3-Glucuronide, periplasmatic | H+ [periplasm] + Morphine 3-Glucuronide [periplasm] => H+ [cytosol] + Morphine 3-Glucuronide [cytosol] | several | - | - | -
Morphine 6-Glucuronide diffusion extracellular to periplasm | Morphine 6-Glucuronide [extracellular space] <=> Morphine 6-Glucuronide [periplasm] | several | - | - | -
Glucuronate transport in via proton symport Morphine 6-Glucuronide, periplasmatic | H+ [periplasm] + Morphine 6-Glucuronide [periplasm] => H+ [cytosol] + Morphine 6-Glucuronide [cytosol] | several | - | - | -
beta-glucuronidase reaction product export Morphine, periplasmatic | Morphine [cytosol] => Morphine [periplasm] | several | - | - | -
Morphine diffusion extracellular to periplasm | Morphine [extracellular space] <=> Morphine [periplasm] | several | - | - | -
Metronidazole Beta-D-Glucuronide diffusion extracellular to periplasm | Metronidazole Beta-D-Glucuronide [extracellular space] <=> Metronidazole Beta-D-Glucuronide [periplasm] | several | - | - | -
Glucuronate transport in via proton symport Metronidazole Beta-D-Glucuronide, periplasmatic | H+ [periplasm] + Metronidazole Beta-D-Glucuronide [periplasm] => H+ [cytosol] + Metronidazole Beta-D-Glucuronide [cytosol] | several | - | - | -
beta-glucuronidase reaction product export Metronidazole, periplasmatic | Metronidazole [cytosol] => Metronidazole [periplasm] | several | - | - | -
Metronidazole diffusion extracellular to periplasm | Metronidazole [extracellular space] <=> Metronidazole [periplasm] | several | - | - | -
Sodium diffusion extracellular to periplasm | Sodium [extracellular space] <=> Sodium [periplasm] | several | - | - | -
sodium transport out via proton antiport, periplasmatic | H+ [periplasm] + Sodium [cytosol] => H+ [cytosol] + Sodium [periplasm] | several | - | - | -
Nitrosochloramphenicol diffusion extracellular to periplasm | Nitrosochloramphenicol [extracellular space] <=> Nitrosochloramphenicol [periplasm] | several | - | - | -
Transport of Ammonium ion, periplasmatic | Ammonium [periplasm] <=> Ammonium [cytosol] | several | - | - | -
Ammonium diffusion extracellular to periplasm | Ammonium [extracellular space] <=> Ammonium [periplasm] | several | - | - | -
nickel diffusion extracellular to periplasm | nickel [extracellular space] <=> nickel [periplasm] | several | - | - | -
nickel transport via ABC system, periplasmatic | ATP [cytosol] + H2O [cytosol] + nickel [periplasm] => ADP [cytosol] + H+ [cytosol] + nickel [cytosol] + phosphate [cytosol] | several | - | - | -
NMN diffusion extracellular to periplasm | NMN [extracellular space] <=> NMN [periplasm] | several | - | - | -
NMN permease, periplasmatic | NMN [periplasm] => NMN [cytosol] | several | - | - | -
Nitrite diffusion extracellular to periplasm | Nitrite [extracellular space] <=> Nitrite [periplasm] | several | - | - | -
nitrite transport in via proton symport, irreversible, periplasmatic | H+ [periplasm] + Nitrite [periplasm] => H+ [cytosol] + Nitrite [cytosol] | several | - | - | -
nitrate transport in via nitrite antiport, periplasmatic | Nitrite [cytosol] + Nitrate [periplasm] => Nitrite [periplasm] + Nitrate [cytosol] | several | - | - | -
Nitrate diffusion extracellular to periplasm | Nitrate [extracellular space] <=> Nitrate [periplasm] | several | - | - | -
nitrate transport in via proton symport, periplasmatic | H+ [periplasm] + Nitrate [periplasm] => H+ [cytosol] + Nitrate [cytosol] | several | - | - | -
Nisoldipine (M5) Glucuronide diffusion extracellular to periplasm | Nisoldipine (M5) Glucuronide [extracellular space] <=> Nisoldipine (M5) Glucuronide [periplasm] | several | - | - | -
Glucuronate transport in via proton symport Nisoldipine (M5) Glucuronide, periplasmatic | H+ [periplasm] + Nisoldipine (M5) Glucuronide [periplasm] => H+ [cytosol] + Nisoldipine (M5) Glucuronide [cytosol] | several | - | - | -
beta-glucuronidase reaction product export Nisoldipine (M5), periplasmatic | Nisoldipine (M5) [cytosol] => Nisoldipine (M5) [periplasm] | several | - | - | -
Nisoldipine (M5) diffusion extracellular to periplasm | Nisoldipine (M5) [extracellular space] <=> Nisoldipine (M5) [periplasm] | several | - | - | -
Norverapamil Glucuronide diffusion extracellular to periplasm | Norverapamil Glucuronide [extracellular space] <=> Norverapamil Glucuronide [periplasm] | several | - | - | -
Glucuronate transport in via proton symport Norverapamil Glucuronide, periplasmatic | H+ [periplasm] + Norverapamil Glucuronide [periplasm] => H+ [cytosol] + Norverapamil Glucuronide [cytosol] | several | - | - | -
Norverapamil diffusion extracellular to periplasm | Norverapamil [extracellular space] <=> Norverapamil [periplasm] | several | - | - | -
Nitrazepam, Benzalin, Neozepam diffusion extracellular to periplasm | Nitrazepam, Benzalin, Neozepam [extracellular space] <=> Nitrazepam, Benzalin, Neozepam [periplasm] | several | - | - | -
N-Hydroxylated Phenacetin Glucuronide diffusion extracellular to periplasm | N-Hydroxylated Phenacetin Glucuronide [extracellular space] <=> N-Hydroxylated Phenacetin Glucuronide [periplasm] | several | - | - | -
Glucuronate transport in via proton symport N-Hydroxylated Phenacetin Glucuronide, periplasmatic | N-Hydroxylated Phenacetin Glucuronide [periplasm] + H+ [periplasm] => N-Hydroxylated Phenacetin Glucuronide [cytosol] + H+ [cytosol] | several | - | - | -
beta-glucuronidase reaction product export N-Hydroxylated Phenacetin, periplasmatic | N-Hydroxylated Phenacetin [cytosol] => N-Hydroxylated Phenacetin [periplasm] | several | - | - | -
N-Hydroxylated Phenacetin diffusion extracellular to periplasm | N-Hydroxylated Phenacetin [extracellular space] <=> N-Hydroxylated Phenacetin [periplasm] | several | - | - | -
O2 transport in via diffusion, periplasmatic | O2 [periplasm] => O2 [cytosol] | several | - | - | -
O2 diffusion extracellular to periplasm | O2 [extracellular space] <=> O2 [periplasm] | several | - | - | -
Oxaloacetate diffusion extracellular to periplasm | Oxaloacetate [extracellular space] <=> Oxaloacetate [periplasm] | several | 5.3.2.2 | - | -
Oxaloacetate transport in via proton symport reversible, periplasmatic | H+ [periplasm] + Oxaloacetate [periplasm] <=> H+ [cytosol] + Oxaloacetate [cytosol] | several | - | - | -
octadecanoate (n-C18:0) diffusion extracellular to periplasm | octadecanoate (n-C18:0) [extracellular space] <=> octadecanoate (n-C18:0) [periplasm] | several | - | - | -
Octadecanoate transport via proton symport, periplasmatic | H+ [periplasm] + octadecanoate (n-C18:0) [periplasm] => H+ [cytosol] + octadecanoate (n-C18:0) [cytosol] | several | - | - | -
O-Desmethylepigalantamine Glucuronide diffusion extracellular to periplasm | O-Desmethylepigalantamine Glucuronide [extracellular space] <=> O-Desmethylepigalantamine Glucuronide [periplasm] | several | - | - | -
Glucuronate transport in via proton symport O-Desmethylepigalantamine Glucuronide, periplasmatic | H+ [periplasm] + O-Desmethylepigalantamine Glucuronide [periplasm] => H+ [cytosol] + O-Desmethylepigalantamine Glucuronide [cytosol] | several | - | - | -
beta-glucuronidase reaction product export O-Desmethylepigalantamine, periplasmatic | O-Desmethylepigalantamine [cytosol] => O-Desmethylepigalantamine [periplasm] | several | - | - | -
O-Desmethylepigalantamine diffusion extracellular to periplasm | O-Desmethylepigalantamine [extracellular space] <=> O-Desmethylepigalantamine [periplasm] | several | - | - | -
O-Desmethylgalantamine Glucuronide diffusion extracellular to periplasm | O-Desmethylgalantamine Glucuronide [extracellular space] <=> O-Desmethylgalantamine Glucuronide [periplasm] | several | - | - | -
Glucuronate transport in via proton symport O-Desmethylgalantamine Glucuronide, periplasmatic | H+ [periplasm] + O-Desmethylgalantamine Glucuronide [periplasm] => H+ [cytosol] + O-Desmethylgalantamine Glucuronide [cytosol] | several | - | - | -
beta-glucuronidase reaction product export O-Desmethylgalantamine, periplasmatic | O-Desmethylgalantamine [cytosol] => O-Desmethylgalantamine [periplasm] | several | - | - | -
O-Desmethylgalantamine diffusion extracellular to periplasm | O-Desmethylgalantamine [extracellular space] <=> O-Desmethylgalantamine [periplasm] | several | - | - | -
Etravarine Monohydroxylated Glucuronide (M7) diffusion extracellular to periplasm | Etravarine Monohydroxylated Glucuronide (M7) [extracellular space] <=> Etravarine Monohydroxylated Glucuronide (M7) [periplasm] | several | - | - | -
Glucuronate transport in via proton symport Etravarine Monohydroxylated Glucuronide (M7), periplasmatic | H+ [periplasm] + Etravarine Monohydroxylated Glucuronide (M7) [periplasm] => H+ [cytosol] + Etravarine Monohydroxylated Glucuronide (M7) [cytosol] | several | - | - | -
beta-glucuronidase reaction product export Etravarine Monohydroxylated (M1  M2  M3), periplasmatic | Etravarine Monohydroxylated (M1, M2, M3) [cytosol] => Etravarine Monohydroxylated (M1, M2, M3) [periplasm] | several | - | - | -
Etravarine Monohydroxylated (M1, M2, M3) diffusion extracellular to periplasm | Etravarine Monohydroxylated (M1, M2, M3) [extracellular space] <=> Etravarine Monohydroxylated (M1, M2, M3) [periplasm] | several | - | - | -
Phenobarbital O-Glucuronide diffusion extracellular to periplasm | Phenobarbital O-Glucuronide [extracellular space] <=> Phenobarbital O-Glucuronide [periplasm] | several | - | - | -
Glucuronate transport in via proton symport Phenobarbital O-Glucuronide, periplasmatic | H+ [periplasm] + Phenobarbital O-Glucuronide [periplasm] => H+ [cytosol] + Phenobarbital O-Glucuronide [cytosol] | several | - | - | -
beta-glucuronidase reaction product export P-Hydroxyphenobarbital, periplasmatic | P-Hydroxyphenobarbital [cytosol] => P-Hydroxyphenobarbital [periplasm] | several | - | - | -
P-Hydroxyphenobarbital diffusion extracellular to periplasm | P-Hydroxyphenobarbital [extracellular space] <=> P-Hydroxyphenobarbital [periplasm] | several | - | - | -
Oxalate secretion by diffusion, periplasmatic | oxalate(2-) [cytosol] => oxalate(2-) [periplasm] | several | - | - | -
oxalate(2-) diffusion extracellular to periplasm | oxalate(2-) [extracellular space] <=> oxalate(2-) [periplasm] | several | - | - | -
Lead diffusion extracellular to periplasm | Lead [extracellular space] <=> Lead [periplasm] | several | - | - | -
Lead (Pb+2) ABC transporter, periplasmatic | ATP [cytosol] + H2O [cytosol] + Lead [cytosol] => ADP [cytosol] + H+ [cytosol] + Lead [periplasm] + phosphate [cytosol] | several | - | - | -
p-Cresol diffusion extracellular to periplasm | p-Cresol [extracellular space] <=> p-Cresol [periplasm] | several | - | - | -
p-cresol transport via proton symport, periplasmatic | H+ [periplasm] + p-Cresol [periplasm] <=> H+ [cytosol] + p-Cresol [cytosol] | several | - | - | -
Protoheme diffusion extracellular to periplasm | Protoheme [extracellular space] <=> Protoheme [periplasm] | several | - | - | -
Heme transport via ABC system, periplasmatic | ATP [cytosol] + H2O [cytosol] + Protoheme [periplasm] => ADP [cytosol] + H+ [cytosol] + Protoheme [cytosol] + phosphate [cytosol] | several | - | - | -
L-phenylalanine diffusion extracellular to periplasm | L-phenylalanine [extracellular space] <=> L-phenylalanine [periplasm] | several | - | - | -
L-phenylalanine transport via proton symport, periplasmatic | H+ [periplasm] + L-phenylalanine [periplasm] => H+ [cytosol] + L-phenylalanine [cytosol] | several | - | - | -
Transport of L-Phenylalanine  via Diffusion, periplasmatic | L-phenylalanine [periplasm] <=> L-phenylalanine [cytosol] | several | - | - | -
3-(3-Hydroxyphenyl)Propionate Glucuronide diffusion extracellular to periplasm | 3-(3-Hydroxyphenyl)Propionate Glucuronide [extracellular space] <=> 3-(3-Hydroxyphenyl)Propionate Glucuronide [periplasm] | several | - | - | -
Glucuronate transport in via proton symport 3-(3-Hydroxyphenyl)Propionate Glucuronide, periplasmatic | H+ [periplasm] + 3-(3-Hydroxyphenyl)Propionate Glucuronide [periplasm] => H+ [cytosol] + 3-(3-Hydroxyphenyl)Propionate Glucuronide [cytosol] | several | - | - | -
beta-glucuronidase reaction product export 3-(3-hydroxyphenyl)propionate, periplasmatic | p-hydroxyphenylpropionic acid [cytosol] => p-hydroxyphenylpropionic acid [periplasm] | several | - | - | -
p-hydroxyphenylpropionic acid diffusion extracellular to periplasm | p-hydroxyphenylpropionic acid [extracellular space] <=> p-hydroxyphenylpropionic acid [periplasm] | several | - | - | -
Phenacetin Glucuronide diffusion extracellular to periplasm | Phenacetin Glucuronide [extracellular space] <=> Phenacetin Glucuronide [periplasm] | several | - | - | -
Glucuronate transport in via proton symport Phenacetin Glucuronide, periplasmatic | H+ [periplasm] + Phenacetin Glucuronide [periplasm] => H+ [cytosol] + Phenacetin Glucuronide [cytosol] | several | - | - | -
Pimelate diffusion extracellular to periplasm | Pimelate [extracellular space] <=> Pimelate [periplasm] | several | - | - | -
pimelate transport via diffusion, reversible, periplasmatic | Pimelate [periplasm] <=> Pimelate [cytosol] | several | - | - | -
phosphate transport via ABC system, periplasmatic | ATP [cytosol] + H2O [cytosol] + phosphate [periplasm] => ADP [cytosol] + H+ [cytosol] + 2 phosphate [cytosol] | several | - | - | -
PIt6b irreversible, periplasmatic | H+ [periplasm] + phosphate [periplasm] => H+ [cytosol] + phosphate [cytosol] | several | - | - | -
PIt7ir, periplasmatic | 3 Sodium [periplasm] + phosphate [periplasm] => 3 Sodium [cytosol] + phosphate [cytosol] | several | - | - | -
hydrogenphosphate diffusion extracellular to periplasm | phosphate [extracellular space] <=> phosphate [periplasm] | several | - | - | -
(R)-Pantothenate diffusion extracellular to periplasm | (R)-Pantothenate [extracellular space] <=> (R)-Pantothenate [periplasm] | several | - | - | -
Pantothenate sodium symporter, periplasmatic | Sodium [periplasm] + (R)-Pantothenate [periplasm] => Sodium [cytosol] + (R)-Pantothenate [cytosol] | several | - | - | -
Propionate transport via proton symport reversible, periplasmatic | H+ [cytosol] + Propionate [cytosol] <=> H+ [periplasm] + Propionate [periplasm] | several | - | - | -
propionate diffusion extracellular to periplasm | Propionate [extracellular space] <=> Propionate [periplasm] | several | - | - | -
Diphosphate export via proton symport, periplasmatic | H+ [cytosol] + Diphosphate [cytosol] => H+ [periplasm] + Diphosphate [periplasm] | several | - | - | -
Diphosphate diffusion extracellular to periplasm | Diphosphate [extracellular space] <=> Diphosphate [periplasm] | several | - | - | -
Phenylpropanoate diffusion extracellular to periplasm | Phenylpropanoate [extracellular space] <=> Phenylpropanoate [periplasm] | several | - | - | -
3-phenylpropionate transport via proton symport, reversible, periplasmatic | H+ [periplasm] + Phenylpropanoate [periplasm] <=> H+ [cytosol] + Phenylpropanoate [cytosol] | several | - | - | -
Probenecid Acyl Beta-D-Glucuronide diffusion extracellular to periplasm | Probenecid Acyl Beta-D-Glucuronide [extracellular space] <=> Probenecid Acyl Beta-D-Glucuronide [periplasm] | several | - | - | -
Glucuronate transport in via proton symport Probenecid Acyl Beta-D-Glucuronide, periplasmatic | H+ [periplasm] + Probenecid Acyl Beta-D-Glucuronide [periplasm] => H+ [cytosol] + Probenecid Acyl Beta-D-Glucuronide [cytosol] | several | - | - | -
beta-glucuronidase reaction product export Probenecid, periplasmatic | Probenecid [cytosol] => Probenecid [periplasm] | several | - | - | -
Probenecid diffusion extracellular to periplasm | Probenecid [extracellular space] <=> Probenecid [periplasm] | several | - | - | -
Prontosil Glucuronide diffusion extracellular to periplasm | Prontosil Glucuronide [extracellular space] <=> Prontosil Glucuronide [periplasm] | several | - | - | -
Glucuronate transport in via proton symport Prontosil Glucuronide, periplasmatic | H+ [periplasm] + Prontosil Glucuronide [periplasm] => H+ [cytosol] + Prontosil Glucuronide [cytosol] | several | - | - | -
beta-glucuronidase reaction product export Prontosil, periplasmatic | Prontosil [cytosol] => Prontosil [periplasm] | several | - | - | -
Prontosil diffusion extracellular to periplasm | Prontosil [extracellular space] <=> Prontosil [periplasm] | several | - | - | -
Propranolol Glucuronide diffusion extracellular to periplasm | Propranolol Glucuronide [extracellular space] <=> Propranolol Glucuronide [periplasm] | several | - | - | -
Glucuronate transport in via proton symport Propranolol Glucuronide, periplasmatic | H+ [periplasm] + Propranolol Glucuronide [periplasm] => H+ [cytosol] + Propranolol Glucuronide [cytosol] | several | - | - | -
beta-glucuronidase reaction product export Propranolol, periplasmatic | Propranolol [cytosol] => Propranolol [periplasm] | several | - | - | -
Propranolol diffusion extracellular to periplasm | Propranolol [extracellular space] <=> Propranolol [periplasm] | several | - | - | -
L-proline diffusion extracellular to periplasm | L-proline [extracellular space] <=> L-proline [periplasm] | several | - | - | -
Transport of Proline via Pat4, periplasmatic | L-proline [periplasm] <=> L-proline [cytosol] | several | - | - | -
L-proline transport via ABC system, periplasmatic | ATP [cytosol] + H2O [cytosol] + L-proline [periplasm] => ADP [cytosol] + H+ [cytosol] + phosphate [cytosol] + L-proline [cytosol] | several | - | - | -
L proline transport in via proton symport, periplasmatic | H+ [periplasm] + L-proline [periplasm] => H+ [cytosol] + L-proline [cytosol] | several | - | - | -
Na+/Proline-L Symporter, periplasmatic | Sodium [periplasm] + L-proline [periplasm] => Sodium [cytosol] + L-proline [cytosol] | several | - | - | -
Paroxetine Mii Glucuronide diffusion extracellular to periplasm | Paroxetine Mii Glucuronide [extracellular space] <=> Paroxetine Mii Glucuronide [periplasm] | several | - | - | -
Glucuronate transport in via proton symport Paroxetine Mii Glucuronide, periplasmatic | H+ [periplasm] + Paroxetine Mii Glucuronide [periplasm] => H+ [cytosol] + Paroxetine Mii Glucuronide [cytosol] | several | - | - | -
beta-glucuronidase reaction product export Paroxetine Mii, periplasmatic | Paroxetine Mii [cytosol] => Paroxetine Mii [periplasm] | several | - | - | -
Paroxetine Mii diffusion extracellular to periplasm | Paroxetine Mii [extracellular space] <=> Paroxetine Mii [periplasm] | several | - | - | -
Paroxetine Mi Glucuronide diffusion extracellular to periplasm | Paroxetine Mi Glucuronide [extracellular space] <=> Paroxetine Mi Glucuronide [periplasm] | several | - | - | -
Glucuronate transport in via proton symport Paroxetine Mi Glucuronide, periplasmatic | H+ [periplasm] + Paroxetine Mi Glucuronide [periplasm] => H+ [cytosol] + Paroxetine Mi Glucuronide [cytosol] | several | - | - | -
beta-glucuronidase reaction product export Paroxetine Mi, periplasmatic | Paroxetine Mi [cytosol] => Paroxetine Mi [periplasm] | several | - | - | -
Paroxetine Mi diffusion extracellular to periplasm | Paroxetine Mi [extracellular space] <=> Paroxetine Mi [periplasm] | several | - | - | -
Putrescine diffusion extracellular to periplasm | Putrescine [extracellular space] <=> Putrescine [periplasm] | several | - | - | -
Putrescine-ABC transport, periplasmatic | ATP [cytosol] + H2O [cytosol] + Putrescine [periplasm] => ADP [cytosol] + H+ [cytosol] + phosphate [cytosol] + Putrescine [cytosol] | several | 3.6.3.31 | - | -
putrescine transport in via proton symport, periplasmatic | H+ [periplasm] + Putrescine [periplasm] => H+ [cytosol] + Putrescine [cytosol] | several | - | - | -
pitavastatin-glucuronide diffusion extracellular to periplasm | pitavastatin-glucuronide [extracellular space] <=> pitavastatin-glucuronide [periplasm] | several | - | - | -
Glucuronate transport in via proton symport pitavastatin-glucuronide, periplasmatic | H+ [periplasm] + pitavastatin-glucuronide [periplasm] => H+ [cytosol] + pitavastatin-glucuronide [cytosol] | several | - | - | -
beta-glucuronidase reaction product export pitavastatin, periplasmatic | pitavastatin [cytosol] => pitavastatin [periplasm] | several | - | - | -
pitavastatin diffusion extracellular to periplasm | pitavastatin [extracellular space] <=> pitavastatin [periplasm] | several | - | - | -
pravastatin glucuronide diffusion extracellular to periplasm | pravastatin glucuronide [extracellular space] <=> pravastatin glucuronide [periplasm] | several | - | - | -
Glucuronate transport in via proton symport pravastatin glucuronide, periplasmatic | H+ [periplasm] + pravastatin glucuronide [periplasm] => H+ [cytosol] + pravastatin glucuronide [cytosol] | several | - | - | -
beta-glucuronidase reaction product export pravastatin, periplasmatic | pravastatin [cytosol] => pravastatin [periplasm] | several | - | - | -
pravastatin diffusion extracellular to periplasm | pravastatin [extracellular space] <=> pravastatin [periplasm] | several | - | - | -
pyruvate diffusion extracellular to periplasm | Pyruvate [extracellular space] <=> Pyruvate [periplasm] | several | - | - | -
Ubiquinone-8 diffusion extracellular to periplasm | Ubiquinone-8 [extracellular space] <=> Ubiquinone-8 [periplasm] | several | - | - | -
Lactam N-Glucuronide Of R406 diffusion extracellular to periplasm | Lactam N-Glucuronide Of R406 [extracellular space] <=> Lactam N-Glucuronide Of R406 [periplasm] | several | - | - | -
Glucuronate transport in via proton symport Lactam N-Glucuronide Of R406, periplasmatic | H+ [periplasm] + Lactam N-Glucuronide Of R406 [periplasm] => H+ [cytosol] + Lactam N-Glucuronide Of R406 [cytosol] | several | - | - | -
beta-glucuronidase reaction product export R406, periplasmatic | R406 [cytosol] => R406 [periplasm] | several | - | - | -
R406 diffusion extracellular to periplasm | R406 [extracellular space] <=> R406 [periplasm] | several | - | - | -
Glucuronide R529 diffusion extracellular to periplasm | Glucuronide R529 [extracellular space] <=> Glucuronide R529 [periplasm] | several | - | - | -
Glucuronate transport in via proton symport Glucuronide R529, periplasmatic | H+ [periplasm] + Glucuronide R529 [periplasm] => H+ [cytosol] + Glucuronide R529 [cytosol] | several | - | - | -
beta-glucuronidase reaction product export R529, periplasmatic | R529 [cytosol] => R529 [periplasm] | several | - | - | -
R529 diffusion extracellular to periplasm | R529 [extracellular space] <=> R529 [periplasm] | several | - | - | -
regorafenib-N-?î?Ö-glucuronide diffusion extracellular to periplasm | regorafenib-N-ß-glucuronide [extracellular space] <=> regorafenib-N-ß-glucuronide [periplasm] | several | - | - | -
Glucuronate transport in via proton symport regorafenib-glucuronide, periplasmatic | H+ [periplasm] + regorafenib-N-ß-glucuronide [periplasm] => H+ [cytosol] + regorafenib-N-ß-glucuronide [cytosol] | several | - | - | -
beta-glucuronidase reaction product export regorafenib, periplasmatic | Regorafenib [cytosol] => Regorafenib [periplasm] | several | - | - | -
Regorafenib diffusion extracellular to periplasm | Regorafenib [extracellular space] <=> Regorafenib [periplasm] | several | - | - | -
Repaglinide Acyl-Beta-D-Glucuronide diffusion extracellular to periplasm | Repaglinide Acyl-Beta-D-Glucuronide [extracellular space] <=> Repaglinide Acyl-Beta-D-Glucuronide [periplasm] | several | - | - | -
Glucuronate transport in via proton symport Repaglinide Acyl-Beta-D-Glucuronide, periplasmatic | H+ [periplasm] + Repaglinide Acyl-Beta-D-Glucuronide [periplasm] => H+ [cytosol] + Repaglinide Acyl-Beta-D-Glucuronide [cytosol] | several | - | - | -
beta-glucuronidase reaction product export Repaglinide, periplasmatic | Repaglinide [cytosol] => Repaglinide [periplasm] | several | - | - | -
Repaglinide diffusion extracellular to periplasm | Repaglinide [extracellular space] <=> Repaglinide [periplasm] | several | - | - | -
D-ribose diffusion extracellular to periplasm | D-ribose [extracellular space] <=> D-ribose [periplasm] | several | - | - | -
D-ribose transport via ABC system, periplasmatic | ATP [cytosol] + H2O [cytosol] + D-ribose [periplasm] => ADP [cytosol] + H+ [cytosol] + phosphate [cytosol] + D-ribose [cytosol] | several | 3.6.3.17 | - | -
D-ribose transport out via ABC system, periplasmatic | ATP [cytosol] + H2O [cytosol] + D-ribose [cytosol] => ADP [cytosol] + H+ [cytosol] + phosphate [cytosol] + D-ribose [periplasm] | several | - | - | -
L-Rhamnose diffusion extracellular to periplasm | L-Rhamnose [extracellular space] <=> L-Rhamnose [periplasm] | several | - | - | -
L-rhamnose transport via proton symport, periplasmatic | H+ [periplasm] + L-Rhamnose [periplasm] <=> H+ [cytosol] + L-Rhamnose [cytosol] | several | - | - | -
SKF 104557 Carbamyl Glucuronide diffusion extracellular to periplasm | SKF 104557 Carbamyl Glucuronide [extracellular space] <=> SKF 104557 Carbamyl Glucuronide [periplasm] | several | - | - | -
Glucuronate transport in via proton symport SKF 104557 Carbamyl Glucuronide, periplasmatic | H+ [periplasm] + SKF 104557 Carbamyl Glucuronide [periplasm] => H+ [cytosol] + SKF 104557 Carbamyl Glucuronide [cytosol] | several | - | - | -
beta-glucuronidase reaction product export SKF 104557  (N-Despropyl Ropinirole), periplasmatic | SKF 104557 (N-Despropyl Ropinirole) [cytosol] => SKF 104557 (N-Despropyl Ropinirole) [periplasm] | several | - | - | -
SKF 104557  (N-Despropyl Ropinirole) diffusion extracellular to periplasm | SKF 104557 (N-Despropyl Ropinirole) [extracellular space] <=> SKF 104557 (N-Despropyl Ropinirole) [periplasm] | several | - | - | -
SKF 96990 Glucuronide diffusion extracellular to periplasm | SKF 96990 Glucuronide [extracellular space] <=> SKF 96990 Glucuronide [periplasm] | several | - | - | -
Glucuronate transport in via proton symport SKF 96990 Glucuronide, periplasmatic | H+ [periplasm] + SKF 96990 Glucuronide [periplasm] => H+ [cytosol] + SKF 96990 Glucuronide [cytosol] | several | - | - | -
beta-glucuronidase reaction product export SKF 96990, periplasmatic | SKF 96990 [cytosol] => SKF 96990 [periplasm] | several | - | - | -
SKF 96990 diffusion extracellular to periplasm | SKF 96990 [extracellular space] <=> SKF 96990 [periplasm] | several | - | - | -
SKF 89124 Glucuronide diffusion extracellular to periplasm | SKF 89124 Glucuronide [extracellular space] <=> SKF 89124 Glucuronide [periplasm] | several | - | - | -
Glucuronate transport in via proton symport SKF 89124 Glucuronide, periplasmatic | H+ [periplasm] + SKF 89124 Glucuronide [periplasm] => H+ [cytosol] + SKF 89124 Glucuronide [cytosol] | several | - | - | -
beta-glucuronidase reaction product export Hydroxy Ropinirole, periplasmatic | Hydroxy Ropinirole [cytosol] => Hydroxy Ropinirole [periplasm] | several | - | - | -
Hydroxy Ropinirole diffusion extracellular to periplasm | Hydroxy Ropinirole [extracellular space] <=> Hydroxy Ropinirole [periplasm] | several | - | - | -
rosuvastatin-glucuronide diffusion extracellular to periplasm | rosuvastatin-glucuronide [extracellular space] <=> rosuvastatin-glucuronide [periplasm] | several | - | - | -
Glucuronate transport in via proton symport rosuvastatin-glucuronide, periplasmatic | H+ [periplasm] + rosuvastatin-glucuronide [periplasm] => H+ [cytosol] + rosuvastatin-glucuronide [cytosol] | several | - | - | -
beta-glucuronidase reaction product export rosuvastatin, periplasmatic | rosuvastatin [cytosol] => rosuvastatin [periplasm] | several | - | - | -
rosuvastatin diffusion extracellular to periplasm | rosuvastatin [extracellular space] <=> rosuvastatin [periplasm] | several | - | - | -
R-6-Hydroxywarfarin Glucuronate diffusion extracellular to periplasm | R-6-Hydroxywarfarin Glucuronate [extracellular space] <=> R-6-Hydroxywarfarin Glucuronate [periplasm] | several | - | - | -
Glucuronate transport in via proton symport R-6-Hydroxywarfarin Glucuronate, periplasmatic | R-6-Hydroxywarfarin Glucuronate [periplasm] + H+ [periplasm] => R-6-Hydroxywarfarin Glucuronate [cytosol] + H+ [cytosol] | several | - | - | -
beta-glucuronidase reaction product export R-6-Hydroxywarfarin, periplasmatic | R-6-Hydroxywarfarin [cytosol] => R-6-Hydroxywarfarin [periplasm] | several | - | - | -
R-6-Hydroxywarfarin diffusion extracellular to periplasm | R-6-Hydroxywarfarin [extracellular space] <=> R-6-Hydroxywarfarin [periplasm] | several | - | - | -
R-7-Hydroxy Warfarin Glucuronate diffusion extracellular to periplasm | R-7-Hydroxy Warfarin Glucuronate [extracellular space] <=> R-7-Hydroxy Warfarin Glucuronate [periplasm] | several | - | - | -
Glucuronate transport in via proton symport R-7-Hydroxy Warfarin Glucuronate, periplasmatic | R-7-Hydroxy Warfarin Glucuronate [periplasm] + H+ [periplasm] => R-7-Hydroxy Warfarin Glucuronate [cytosol] + H+ [cytosol] | several | - | - | -
beta-glucuronidase reaction product export R-7-Hydroxywarfarin, periplasmatic | R-7-Hydroxywarfarin [cytosol] => R-7-Hydroxywarfarin [periplasm] | several | - | - | -
R-7-Hydroxywarfarin diffusion extracellular to periplasm | R-7-Hydroxywarfarin [extracellular space] <=> R-7-Hydroxywarfarin [periplasm] | several | - | - | -
R-8-Hydroxywarfarin Glucuronate diffusion extracellular to periplasm | R-8-Hydroxywarfarin Glucuronate [extracellular space] <=> R-8-Hydroxywarfarin Glucuronate [periplasm] | several | - | - | -
Glucuronate transport in via proton symport R-8-Hydroxywarfarin Glucuronate, periplasmatic | R-8-Hydroxywarfarin Glucuronate [periplasm] + H+ [periplasm] => R-8-Hydroxywarfarin Glucuronate [cytosol] + H+ [cytosol] | several | - | - | -
beta-glucuronidase reaction product export R-8-Hydroxywarfarin, periplasmatic | R-8-Hydroxywarfarin [cytosol] => R-8-Hydroxywarfarin [periplasm] | several | - | - | -
R-8-Hydroxywarfarin diffusion extracellular to periplasm | R-8-Hydroxywarfarin [extracellular space] <=> R-8-Hydroxywarfarin [periplasm] | several | - | - | -
Salicin diffusion extracellular to periplasm | Salicin [extracellular space] <=> Salicin [periplasm] | several | - | - | -
salicin transport via PEP:Pyr PTS, periplasmatic | Phosphoenolpyruvate [cytosol] + Salicin [periplasm] => Pyruvate [cytosol] + Salicin 6-phosphate [cytosol] | several | - | - | -
D-glucitol diffusion extracellular to periplasm | D-glucitol [extracellular space] <=> D-glucitol [periplasm] | several | - | - | -
D sorbitol transport via PEPPyr PTS, periplasmatic | Phosphoenolpyruvate [cytosol] + D-glucitol [periplasm] => Pyruvate [cytosol] + D-Sorbitol 6-phosphate [cytosol] | several | - | - | -
D sorbitol transport in via proton symport, periplasmatic | H+ [periplasm] + D-glucitol [periplasm] <=> H+ [cytosol] + D-glucitol [cytosol] | several | - | - | -
beta-glucuronidase reaction product export Sb-611855 (Intermediate Of M3), periplasmatic | Sb-611855 (Intermediate Of M3) [cytosol] => Sb-611855 (Intermediate Of M3) [periplasm] | several | - | - | -
Sb-611855 (Intermediate Of M3) diffusion extracellular to periplasm | Sb-611855 (Intermediate Of M3) [extracellular space] <=> Sb-611855 (Intermediate Of M3) [periplasm] | several | - | - | -
beta-glucuronidase reaction product export Sb_Y (Intermediate Of M4), periplasmatic | Sb_Y (Intermediate Of M4) [cytosol] => Sb_Y (Intermediate Of M4) [periplasm] | several | - | - | -
Sb_Y (Intermediate Of M4) diffusion extracellular to periplasm | Sb_Y (Intermediate Of M4) [extracellular space] <=> Sb_Y (Intermediate Of M4) [periplasm] | several | - | - | -